Pathway: Biosynthesis of secondary metabolites - Mycetocola zhujimingii (part 1 of 2)
KEGG pathway myl01110
Organism: Mycetocola zhujimingii (Prokaryotes > Bacteria > Actinomycetota > Mycetocola)
Genes are placed on KEGG's reference pathway by orthology. The organism may not use every step.
Class: Pathway map

Valine/isoleucine biosynthesis, pyruvate => valine / 2-oxobutanoate => isoleucine (module M00019, complete in this genome)
1) Pyruvate <=> (S)-2-Acetolactate. (S)-2-Acetolactate + CO2 <=> 2 Pyruvate (R00226, EC 2.2.1.6). Catalysed by acetolactate synthase I/II/III large subunit: C3E77_09385; acetolactate synthase I/III small subunit: C3E77_09380.
2) (S)-2-Acetolactate <=> 3-Hydroxy-3-methyl-2-oxobutanoic acid (R05071, EC 1.1.1.86). Catalysed by ketol-acid reductoisomerase: C3E77_09375.
3) 3-Hydroxy-3-methyl-2-oxobutanoic acid <=> (R)-2,3-Dihydroxy-3-methylbutanoate. (R)-2,3-Dihydroxy-3-methylbutanoate + NADP+ <=> 3-Hydroxy-3-methyl-2-oxobutanoic acid + NADPH + H+ (R04440, EC 1.1.1.86). Catalysed by ketol-acid reductoisomerase: C3E77_09375.
Alternative to steps 2-3: (S)-2-Acetolactate => (R)-2,3-Dihydroxy-3-methylbutanoate. (R)-2,3-Dihydroxy-3-methylbutanoate + NADP+ <=> (S)-2-Acetolactate + NADPH + H+ (R04439, EC 1.1.1.86). Catalysed by ketol-acid reductoisomerase: C3E77_09375.
4) (R)-2,3-Dihydroxy-3-methylbutanoate <=> 3-Methyl-2-oxobutanoic acid. (R)-2,3-Dihydroxy-3-methylbutanoate <=> 3-Methyl-2-oxobutanoic acid + H2O (R04441, EC 4.2.1.9). Catalysed by dihydroxy-acid dehydratase: ilvD (C3E77_09390).
5) 3-Methyl-2-oxobutanoic acid <=> L-Valine. L-Valine + 2-Oxoglutarate <=> 3-Methyl-2-oxobutanoic acid + L-Glutamate (R01214, EC 2.6.1.42). Catalysed by branched-chain amino acid aminotransferase: C3E77_09335.
6) New starting compound: 2-Oxobutanoate <=> (S)-2-Aceto-2-hydroxybutanoate. Pyruvate + 2-Oxobutanoate <=> (S)-2-Aceto-2-hydroxybutanoate + CO2 (R08648, EC 2.2.1.6). Catalysed by acetolactate synthase I/II/III large subunit: C3E77_09385; acetolactate synthase I/III small subunit: C3E77_09380.
7) (S)-2-Aceto-2-hydroxybutanoate <=> (R)-3-Hydroxy-3-methyl-2-oxopentanoate (R05069, EC 1.1.1.86). Catalysed by ketol-acid reductoisomerase: C3E77_09375.
8) (R)-3-Hydroxy-3-methyl-2-oxopentanoate <=> (R)-2,3-Dihydroxy-3-methylpentanoate. (R)-2,3-Dihydroxy-3-methylpentanoate + NADP+ <=> (R)-3-Hydroxy-3-methyl-2-oxopentanoate + NADPH + H+ (R05068, EC 1.1.1.86). Catalysed by ketol-acid reductoisomerase: C3E77_09375.
9) (R)-2,3-Dihydroxy-3-methylpentanoate <=> (S)-3-Methyl-2-oxopentanoic acid. (R)-2,3-Dihydroxy-3-methylpentanoate <=> (S)-3-Methyl-2-oxopentanoic acid + H2O (R05070, EC 4.2.1.9). Catalysed by dihydroxy-acid dehydratase: ilvD.
10) (S)-3-Methyl-2-oxopentanoic acid <=> L-Isoleucine. L-Isoleucine + 2-Oxoglutarate <=> (S)-3-Methyl-2-oxopentanoic acid + L-Glutamate (R02199, EC 2.6.1.42). Catalysed by branched-chain amino acid aminotransferase: C3E77_09335.

Histidine biosynthesis, PRPP => histidine (module M00026, complete in this genome)
1) 5-Phospho-alpha-D-ribose 1-diphosphate <=> 1-(5-Phospho-D-ribosyl)-ATP. 1-(5-Phospho-D-ribosyl)-ATP + Diphosphate <=> ATP + 5-Phospho-alpha-D-ribose 1-diphosphate (R01071, EC 2.4.2.17). Catalysed by ATP phosphoribosyltransferase: C3E77_07285.
2) 1-(5-Phospho-D-ribosyl)-ATP <=> Phosphoribosyl-AMP. 1-(5-Phospho-D-ribosyl)-ATP + H2O <=> Phosphoribosyl-AMP + Diphosphate (R04035, EC 3.6.1.31). Catalysed by phosphoribosyl-ATP pyrophosphohydrolase: C3E77_07290.
3) Phosphoribosyl-AMP <=> 5-(5-Phospho-D-ribosylaminoformimino)-1-(5-phosphoribosyl)-imidazole-4-carboxamide. Phosphoribosyl-AMP + H2O <=> 5-(5-Phospho-D-ribosylaminoformimino)-1-(5-phosphoribosyl)-imidazole-4-carboxamide (R04037, EC 3.5.4.19). Catalysed by phosphoribosyl-AMP cyclohydrolase: C3E77_07275.
4) 5-(5-Phospho-D-ribosylaminoformimino)-1-(5-phosphoribosyl)-imidazole-4-carboxamide <=> N-(5'-Phospho-D-1'-ribulosylformimino)-5-amino-1-(5''-phospho-D-ribosyl)-4-imidazolecarboxamide (R04640, EC 5.3.1.16). Catalysed by phosphoribosyl isomerase A: C3E77_05055.
5) N-(5'-Phospho-D-1'-ribulosylformimino)-5-amino-1-(5''-phospho-D-ribosyl)-4-imidazolecarboxamide <=> D-erythro-1-(Imidazol-4-yl)glycerol 3-phosphate. N-(5'-Phospho-D-1'-ribulosylformimino)-5-amino-1-(5''-phospho-D-ribosyl)-4-imidazolecarboxamide + L-Glutamine <=> D-erythro-1-(Imidazol-4-yl)glycerol 3-phosphate + 1-(5'-Phosphoribosyl)-5-amino-4-imidazolecarboxamide + L-Glutamate (R04558, EC 4.3.2.10). Catalysed by imidazole glycerol-phosphate synthase subunit HisF: C3E77_07280; imidazole glycerol-phosphate synthase subunit HisH: C3E77_05050.
6) D-erythro-1-(Imidazol-4-yl)glycerol 3-phosphate <=> 3-(Imidazol-4-yl)-2-oxopropyl phosphate. D-erythro-1-(Imidazol-4-yl)glycerol 3-phosphate <=> 3-(Imidazol-4-yl)-2-oxopropyl phosphate + H2O (R03457, EC 4.2.1.19). Catalysed by imidazoleglycerol-phosphate dehydratase: C3E77_05045.
7) 3-(Imidazol-4-yl)-2-oxopropyl phosphate <=> L-Histidinol phosphate. L-Histidinol phosphate + 2-Oxoglutarate <=> 3-(Imidazol-4-yl)-2-oxopropyl phosphate + L-Glutamate (R03243, EC 2.6.1.9). Catalysed by histidinol-phosphate aminotransferase: C3E77_05040, C3E77_13580.
8) L-Histidinol phosphate <=> L-Histidinol. L-Histidinol phosphate + H2O <=> L-Histidinol + Orthophosphate (R03013, EC 3.1.3.15). Catalysed by histidinol-phosphatase: C3E77_09425.
9) L-Histidinol <=> L-Histidinal. L-Histidinol + NAD+ <=> L-Histidinal + NADH + H+ (R03012, EC 1.1.1.23). Catalysed by histidinol dehydrogenase: hisD (C3E77_06535).
10) L-Histidinal <=> L-Histidine. L-Histidinal + H2O + NAD+ <=> L-Histidine + NADH + H+ (R01163, EC 1.1.1.23). Catalysed by histidinol dehydrogenase: hisD.

Riboflavin biosynthesis, plants and bacteria, GTP => riboflavin/FMN/FAD (module M00125, complete in this genome)
1) GTP <=> 2,5-Diamino-6-(5-phospho-D-ribosylamino)pyrimidin-4(3H)-one. GTP + 4 H2O <=> Formate + 2,5-Diamino-6-(5-phospho-D-ribosylamino)pyrimidin-4(3H)-one + 2 Orthophosphate (R00425, EC 3.5.4.25). Catalysed by 3,4-dihydroxy 2-butanone 4-phosphate synthase / GTP cyclohydrolase II: C3E77_03295.
2) 2,5-Diamino-6-(5-phospho-D-ribosylamino)pyrimidin-4(3H)-one <=> 5-Amino-6-(5'-phosphoribosylamino)uracil. 2,5-Diamino-6-(5-phospho-D-ribosylamino)pyrimidin-4(3H)-one + H2O <=> 5-Amino-6-(5'-phosphoribosylamino)uracil + Ammonia (R03459, EC 3.5.4.26). Catalysed by diaminohydroxyphosphoribosylaminopyrimidine deaminase / 5-amino-6-(5-phosphoribosylamino)uracil reductase: ribD (C3E77_03305).
3) 5-Amino-6-(5'-phosphoribosylamino)uracil <=> 5-Amino-6-(5'-phospho-D-ribitylamino)uracil. 5-Amino-6-(5'-phospho-D-ribitylamino)uracil + NADP+ <=> 5-Amino-6-(5'-phosphoribosylamino)uracil + NADPH + H+ (R03458, EC 1.1.1.193). Catalysed by diaminohydroxyphosphoribosylaminopyrimidine deaminase / 5-amino-6-(5-phosphoribosylamino)uracil reductase: ribD.
4) 5-Amino-6-(5'-phospho-D-ribitylamino)uracil <=> 5-Amino-6-(1-D-ribitylamino)uracil. 5-Amino-6-(5'-phospho-D-ribitylamino)uracil + H2O <=> 5-Amino-6-(1-D-ribitylamino)uracil + Orthophosphate (R07280, EC 3.1.3.104). Catalysed by 5-amino-6-(5-phospho-D-ribitylamino)uracil phosphatase: C3E77_01020.
5) New starting compound: D-Ribulose 5-phosphate <=> L-3,4-Dihydroxybutan-2-one 4-phosphate. D-Ribulose 5-phosphate <=> L-3,4-Dihydroxybutan-2-one 4-phosphate + Formate (R07281, EC 4.1.99.12). Catalysed by 3,4-dihydroxy 2-butanone 4-phosphate synthase / GTP cyclohydrolase II: C3E77_03295.
6) 5-Amino-6-(1-D-ribitylamino)uracil + L-3,4-Dihydroxybutan-2-one 4-phosphate <=> 6,7-Dimethyl-8-(D-ribityl)lumazine. 5-Amino-6-(1-D-ribitylamino)uracil + L-3,4-Dihydroxybutan-2-one 4-phosphate <=> 6,7-Dimethyl-8-(D-ribityl)lumazine + 2 H2O + Orthophosphate (R04457, EC 2.5.1.78). Catalysed by 6,7-dimethyl-8-ribityllumazine synthase: C3E77_03290.
7) 6,7-Dimethyl-8-(D-ribityl)lumazine <=> Riboflavin. 2 6,7-Dimethyl-8-(D-ribityl)lumazine <=> Riboflavin + 5-Amino-6-(1-D-ribitylamino)uracil (R00066, EC 2.5.1.9). Catalysed by riboflavin synthase: C3E77_03300.
8) Riboflavin <=> FMN. ATP + Riboflavin <=> ADP + FMN (R00549, EC 2.7.1.26). Catalysed by riboflavin kinase / FMN adenylyltransferase: C3E77_04525.
9) FMN <=> FAD. ATP + FMN <=> Diphosphate + FAD (R00161, EC 2.7.7.2). Catalysed by riboflavin kinase / FMN adenylyltransferase: C3E77_04525.

C5 isoprenoid biosynthesis, non-mevalonate pathway (module M00096, complete in this genome)
1) D-Glyceraldehyde 3-phosphate + Pyruvate <=> 1-Deoxy-D-xylulose 5-phosphate. Pyruvate + D-Glyceraldehyde 3-phosphate <=> 1-Deoxy-D-xylulose 5-phosphate + CO2 (R05636, EC 2.2.1.7). Catalysed by 1-deoxy-D-xylulose-5-phosphate synthase: dxs (C3E77_07625).
2) 1-Deoxy-D-xylulose 5-phosphate <=> 2-C-Methyl-D-erythritol 4-phosphate. 2-C-Methyl-D-erythritol 4-phosphate + NADP+ <=> 1-Deoxy-D-xylulose 5-phosphate + NADPH + H+ (R05688, EC 1.1.1.267). Catalysed by 1-deoxy-D-xylulose-5-phosphate reductoisomerase: C3E77_04385.
3) 2-C-Methyl-D-erythritol 4-phosphate <=> 4-(Cytidine 5'-diphospho)-2-C-methyl-D-erythritol. 2-C-Methyl-D-erythritol 4-phosphate + CTP <=> 4-(Cytidine 5'-diphospho)-2-C-methyl-D-erythritol + Diphosphate (R05633, EC 2.7.7.60). Catalysed by 2-C-methyl-D-erythritol 4-phosphate cytidylyltransferase / 2-C-methyl-D-erythritol 2,4-cyclodiphosphate synthase: C3E77_10830.
4) 4-(Cytidine 5'-diphospho)-2-C-methyl-D-erythritol <=> 2-Phospho-4-(cytidine 5'-diphospho)-2-C-methyl-D-erythritol. 4-(Cytidine 5'-diphospho)-2-C-methyl-D-erythritol + ATP <=> 2-Phospho-4-(cytidine 5'-diphospho)-2-C-methyl-D-erythritol + ADP (R05634, EC 2.7.1.148). Catalysed by 4-diphosphocytidyl-2-C-methyl-D-erythritol kinase: C3E77_10455.
5) 2-Phospho-4-(cytidine 5'-diphospho)-2-C-methyl-D-erythritol <=> 2-C-Methyl-D-erythritol 2,4-cyclodiphosphate. 2-Phospho-4-(cytidine 5'-diphospho)-2-C-methyl-D-erythritol <=> 2-C-Methyl-D-erythritol 2,4-cyclodiphosphate + CMP (R05637, EC 4.6.1.12). Catalysed by 2-C-methyl-D-erythritol 4-phosphate cytidylyltransferase / 2-C-methyl-D-erythritol 2,4-cyclodiphosphate synthase: C3E77_10830.
6) 2-C-Methyl-D-erythritol 2,4-cyclodiphosphate <=> 1-Hydroxy-2-methyl-2-butenyl 4-diphosphate. 2-C-Methyl-D-erythritol 2,4-cyclodiphosphate + 2 Reduced ferredoxin <=> 1-Hydroxy-2-methyl-2-butenyl 4-diphosphate + H2O + 2 Oxidized ferredoxin (R08689, EC 1.17.7.1). Catalysed by (E)-4-hydroxy-3-methylbut-2-enyl-diphosphate synthase: C3E77_04460. Alternatively: 1-Hydroxy-2-methyl-2-butenyl 4-diphosphate + H2O + Oxidized flavodoxin <=> 2-C-Methyl-D-erythritol 2,4-cyclodiphosphate + Reduced flavodoxin (R10859, EC 1.17.7.3). Catalysed by (E)-4-hydroxy-3-methylbut-2-enyl-diphosphate synthase: C3E77_04460.
7) 1-Hydroxy-2-methyl-2-butenyl 4-diphosphate <=> Isopentenyl diphosphate. 1-Hydroxy-2-methyl-2-butenyl 4-diphosphate + 2 Reduced ferredoxin + 2 H+ <=> Isopentenyl diphosphate + 2 Oxidized ferredoxin + H2O (R05884, EC 1.17.7.4). Catalysed by 4-hydroxy-3-methylbut-2-en-1-yl diphosphate reductase: C3E77_10110.
8) Isopentenyl diphosphate <=> Dimethylallyl diphosphate (R01123, EC 5.3.3.2). Catalysed by isopentenyl-diphosphate Delta-isomerase: C3E77_07195.

Threonine biosynthesis, aspartate => homoserine => threonine (module M00018, complete in this genome)
1) L-Aspartate <=> 4-Phospho-L-aspartate. ATP + L-Aspartate <=> ADP + 4-Phospho-L-aspartate (R00480, EC 2.7.2.4). Catalysed by aspartate kinase: C3E77_02615.
2) 4-Phospho-L-aspartate <=> L-Aspartate 4-semialdehyde. L-Aspartate 4-semialdehyde + Orthophosphate + NADP+ <=> 4-Phospho-L-aspartate + NADPH + H+ (R02291, EC 1.2.1.11). Catalysed by aspartate-semialdehyde dehydrogenase: C3E77_02620.
3) L-Aspartate 4-semialdehyde <=> L-Homoserine. L-Homoserine + NAD+ <=> L-Aspartate 4-semialdehyde + NADH + H+ (R01773, EC 1.1.1.3). Catalysed by homoserine dehydrogenase: C3E77_04205. Alternatively: L-Homoserine + NADP+ <=> L-Aspartate 4-semialdehyde + NADPH + H+ (R01775, EC 1.1.1.3). Catalysed by homoserine dehydrogenase: C3E77_04205.
4) L-Homoserine <=> O-Phospho-L-homoserine. ATP + L-Homoserine <=> ADP + O-Phospho-L-homoserine (R01771, EC 2.7.1.39). Catalysed by homoserine kinase: C3E77_04215.
5) O-Phospho-L-homoserine <=> L-Threonine. O-Phospho-L-homoserine + H2O <=> L-Threonine + Orthophosphate (R01466, EC 4.2.3.1). Catalysed by threonine synthase: C3E77_04210.

Ornithine-ammonia cycle (module M00978, complete in this genome)
1) Ammonia <=> L-Glutamine. ATP + L-Glutamate + Ammonia <=> ADP + Orthophosphate + L-Glutamine (R00253, EC 6.3.1.2). Catalysed by glutamine synthetase: glnA (C3E77_07740), C3E77_07765.
2) L-Glutamine <=> Carbamoyl phosphate. 2 ATP + L-Glutamine + HCO3- + H2O <=> 2 ADP + Orthophosphate + L-Glutamate + Carbamoyl phosphate (R00575, EC 6.3.5.5). Catalysed by carbamoyl-phosphate synthase large subunit: carB (C3E77_07340); carbamoyl-phosphate synthase small subunit: C3E77_07345.
3) Carbamoyl phosphate <=> L-Citrulline. Carbamoyl phosphate + L-Ornithine <=> Orthophosphate + L-Citrulline (R01398, EC 2.1.3.3). Catalysed by ornithine carbamoyltransferase: argF (C3E77_05395).
4) L-Citrulline <=> N-(L-Arginino)succinate. ATP + L-Citrulline + L-Aspartate <=> AMP + Diphosphate + N-(L-Arginino)succinate (R01954, EC 6.3.4.5). Catalysed by argininosuccinate synthase: C3E77_05400.
5) N-(L-Arginino)succinate <=> L-Arginine. N-(L-Arginino)succinate <=> Fumarate + L-Arginine (R01086, EC 4.3.2.1). Catalysed by argininosuccinate lyase: argH (C3E77_05405).
6) L-Arginine <=> CO2 + Ammonia. L-Arginine + 2 H2O <=> L-Ornithine + CO2 + 2 Ammonia (R13308, EC 3.5.3.27). Catalysed by arginine dihydrolase: C3E77_00760.

Pantothenate biosynthesis, valine/L-aspartate => pantothenate (module M00119, complete in this genome)
1) L-Valine <=> 3-Methyl-2-oxobutanoic acid. Reaction R01214 (C3E77_09335), as in step 5 of module M00019.
2) 3-Methyl-2-oxobutanoic acid <=> 2-Dehydropantoate. 5,10-Methylenetetrahydrofolate + 3-Methyl-2-oxobutanoic acid + H2O <=> Tetrahydrofolate + 2-Dehydropantoate (R01226, EC 2.1.2.11). Catalysed by 3-methyl-2-oxobutanoate hydroxymethyltransferase: panB (C3E77_07770).
3) 2-Dehydropantoate <=> (R)-Pantoate. (R)-Pantoate + NADP+ <=> 2-Dehydropantoate + NADPH + H+ (R02472, EC 1.1.1.169). Catalysed by 2-dehydropantoate 2-reductase: C3E77_04505.
4) New starting compound: L-Aspartate <=> beta-Alanine. L-Aspartate <=> beta-Alanine + CO2 (R00489, EC 4.1.1.11, 4.1.1.15). Catalysed by aspartate 1-decarboxylase: C3E77_11215; glutamate decarboxylase: C3E77_05260.
5) (R)-Pantoate + beta-Alanine <=> Pantothenate. ATP + (R)-Pantoate + beta-Alanine <=> AMP + Diphosphate + Pantothenate (R02473, EC 6.3.2.1). Catalysed by pantoate--beta-alanine ligase: C3E77_12045.

Leucine biosynthesis, 2-oxoisovalerate => 2-oxoisocaproate (module M00432, complete in this genome)
1) 3-Methyl-2-oxobutanoic acid + Acetyl-CoA <=> alpha-Isopropylmalate. alpha-Isopropylmalate + CoA <=> Acetyl-CoA + 3-Methyl-2-oxobutanoic acid + H2O (R01213, EC 2.3.3.13). Catalysed by 2-isopropylmalate synthase: leuA (C3E77_08175).
2) alpha-Isopropylmalate <=> (2R,3S)-3-Isopropylmalate. alpha-Isopropylmalate <=> 2-Isopropylmaleate + H2O (R03968, EC 4.2.1.33). Catalysed by 3-isopropylmalate/(R)-2-methylmalate dehydratase large subunit: leuC (C3E77_09155); 3-isopropylmalate/(R)-2-methylmalate dehydratase small subunit: leuD (C3E77_09150). Then: (2R,3S)-3-Isopropylmalate <=> 2-Isopropylmaleate + H2O (R04001, EC 4.2.1.33). Catalysed by 3-isopropylmalate/(R)-2-methylmalate dehydratase large subunit: leuC; 3-isopropylmalate/(R)-2-methylmalate dehydratase small subunit: leuD.
3) (2R,3S)-3-Isopropylmalate => 4-Methyl-2-oxopentanoate. (2R,3S)-3-Isopropylmalate + NAD+ <=> (2S)-2-Isopropyl-3-oxosuccinate + NADH + H+ (R04426, EC 1.1.1.85). Catalysed by 3-isopropylmalate dehydrogenase: C3E77_09340. Then: 4-Methyl-2-oxopentanoate + CO2 <=> (2S)-2-Isopropyl-3-oxosuccinate (R01652). Non-enzymatic.

dTDP-L-Rha biosynthesis, Glc-1P => dTDP-L-Rha (module M00793, complete in this genome)
1) D-Glucose 1-phosphate <=> dTDP-glucose. dTTP + D-Glucose 1-phosphate <=> Diphosphate + dTDP-glucose (R02328, EC 2.7.7.24). Catalysed by glucose-1-phosphate thymidylyltransferase: rfbA (C3E77_03590).
2) dTDP-glucose <=> dTDP-4-oxo-6-deoxy-D-glucose. dTDP-glucose <=> dTDP-4-oxo-6-deoxy-D-glucose + H2O (R06513, EC 4.2.1.46). Catalysed by dTDP-glucose 4,6-dehydratase: rfbB (C3E77_01965).
3) dTDP-4-oxo-6-deoxy-D-glucose <=> dTDP-4-dehydro-beta-L-rhamnose (R06514, EC 5.1.3.13). Catalysed by dTDP-4-dehydrorhamnose 3,5-epimerase: C3E77_03585.
4) dTDP-4-dehydro-beta-L-rhamnose <=> dTDP-L-rhamnose. dTDP-L-rhamnose + NADP+ <=> dTDP-4-dehydro-beta-L-rhamnose + NADPH + H+ (R02777, EC 1.1.1.133). Catalysed by dTDP-4-dehydrorhamnose reductase: rfbD (C3E77_03570).

C10-C20 isoprenoid biosynthesis, bacteria (module M00364, complete in this genome)
1) Dimethylallyl diphosphate + Isopentenyl diphosphate <=> Geranyl diphosphate. Dimethylallyl diphosphate + Isopentenyl diphosphate <=> Diphosphate + Geranyl diphosphate (R01658, EC 2.5.1.1). Catalysed by geranylgeranyl diphosphate synthase, type I: C3E77_06420; geranylgeranyl diphosphate synthase, type II: C3E77_07190.
2) Geranyl diphosphate + Isopentenyl diphosphate <=> trans,trans-Farnesyl diphosphate. Geranyl diphosphate + Isopentenyl diphosphate <=> Diphosphate + trans,trans-Farnesyl diphosphate (R02003, EC 2.5.1.10). Catalysed by geranylgeranyl diphosphate synthase, type I: C3E77_06420; geranylgeranyl diphosphate synthase, type II: C3E77_07190.
3) trans,trans-Farnesyl diphosphate + Isopentenyl diphosphate <=> Geranylgeranyl diphosphate. trans,trans-Farnesyl diphosphate + Isopentenyl diphosphate <=> Diphosphate + Geranylgeranyl diphosphate (R02061, EC 2.5.1.29). Catalysed by geranylgeranyl diphosphate synthase, type I: C3E77_06420; geranylgeranyl diphosphate synthase, type II: C3E77_07190.

Cysteine biosynthesis, serine => cysteine (module M00021, complete in this genome)
1) L-Serine <=> O-Acetyl-L-serine. L-Serine + Acetyl-CoA <=> O-Acetyl-L-serine + CoA (R00586, EC 2.3.1.30). Catalysed by serine O-acetyltransferase: cysE (C3E77_04240).
2) O-Acetyl-L-serine + Hydrogen sulfide <=> L-Cysteine. O-Acetyl-L-serine + Hydrogen sulfide <=> L-Cysteine + Acetate (R00897, EC 2.5.1.47). Catalysed by cysteine synthase: cysK (C3E77_04245).

Heme biosynthesis, plants and bacteria, glutamate => heme (module M00121, partly present)
1) L-Glutamate <=> L-Glutamyl-tRNA(Glu). tRNA(Glu) + L-Glutamate + ATP <=> L-Glutamyl-tRNA(Glu) + Diphosphate + AMP (R05578, EC 6.1.1.17). Catalysed by glutamyl-tRNA synthetase: C3E77_09325.
2) L-Glutamyl-tRNA(Glu) <=> (S)-4-Amino-5-oxopentanoate. L-Glutamyl-tRNA(Glu) + NADPH + H+ <=> (S)-4-Amino-5-oxopentanoate + tRNA(Glu) + NADP+ (R04109, EC 1.2.1.70). Catalysed by glutamyl-tRNA reductase: C3E77_00510.
3) (S)-4-Amino-5-oxopentanoate <=> 5-Aminolevulinate. 5-Aminolevulinate <=> (S)-4-Amino-5-oxopentanoate (R02272, EC 5.4.3.8). Catalysed by glutamate-1-semialdehyde 2,1-aminomutase: hemL (C3E77_00575).
4) 5-Aminolevulinate <=> Porphobilinogen. 2 5-Aminolevulinate <=> Porphobilinogen + 2 H2O (R00036, EC 4.2.1.24). Catalysed by porphobilinogen synthase: C3E77_00570.
5) Porphobilinogen <=> Hydroxymethylbilane. 4 Porphobilinogen + H2O <=> Hydroxymethylbilane + 4 Ammonia (R00084, EC 2.5.1.61). Catalysed by hydroxymethylbilane synthase: C3E77_00560.
6) Hydroxymethylbilane <=> Uroporphyrinogen III. Hydroxymethylbilane <=> Uroporphyrinogen III + H2O (R03165, EC 4.2.1.75). Catalysed by uroporphyrinogen-III synthase: C3E77_00565, C3E77_09000.
7) Uroporphyrinogen III <=> Coproporphyrinogen III. Uroporphyrinogen III <=> Coproporphyrinogen III + 4 CO2 (R03197, EC 4.1.1.37). Catalysed by uroporphyrinogen decarboxylase: C3E77_00525.
8) Coproporphyrinogen III <=> Protoporphyrinogen IX. Reaction R03220 or R06895. No gene is listed for this step.
9) Protoporphyrinogen IX <=> Protoporphyrin. Protoporphyrinogen IX + 3 Oxygen <=> Protoporphyrin + 3 Hydrogen peroxide (R03222, EC 1.3.3.4). Catalysed by protoporphyrinogen/coproporphyrinogen III oxidase: hemG (C3E77_00530).
10) Protoporphyrin <=> Heme. Protoporphyrin + Fe2+ <=> Heme + 2 H+ (R00310, EC 4.98.1.1). Catalysed by protoporphyrin/coproporphyrin ferrochelatase: C3E77_00555.

Lysine biosynthesis, DAP aminotransferase pathway, aspartate => lysine (module M00527, partly present)
1) L-Aspartate <=> 4-Phospho-L-aspartate. Reaction R00480 (C3E77_02615), as in step 1 of module M00018.
2) 4-Phospho-L-aspartate <=> L-Aspartate 4-semialdehyde. Reaction R02291 (C3E77_02620), as in step 2 of module M00018.
3) L-Aspartate 4-semialdehyde <=> (2S,4S)-4-Hydroxy-2,3,4,5-tetrahydrodipicolinate. L-Aspartate 4-semialdehyde + Pyruvate <=> (2S,4S)-4-Hydroxy-2,3,4,5-tetrahydrodipicolinate + H2O (R10147, EC 4.3.3.7). Catalysed by 4-hydroxy-tetrahydrodipicolinate synthase: dapA (C3E77_04935).
4) (2S,4S)-4-Hydroxy-2,3,4,5-tetrahydrodipicolinate <=> 2,3,4,5-Tetrahydrodipicolinate. 2,3,4,5-Tetrahydrodipicolinate + NAD+ + H2O <=> (2S,4S)-4-Hydroxy-2,3,4,5-tetrahydrodipicolinate + NADH + H+ (R04198, EC 1.17.1.8). Catalysed by 4-hydroxy-tetrahydrodipicolinate reductase: C3E77_04900. Alternatively: 2,3,4,5-Tetrahydrodipicolinate + NADP+ + H2O <=> (2S,4S)-4-Hydroxy-2,3,4,5-tetrahydrodipicolinate + NADPH + H+ (R04199, EC 1.17.1.8). Catalysed by 4-hydroxy-tetrahydrodipicolinate reductase: C3E77_04900.
5) 2,3,4,5-Tetrahydrodipicolinate <=> LL-2,6-Diaminoheptanedioate. Reaction R07613. No gene is listed for this step.
6) LL-2,6-Diaminoheptanedioate <=> meso-2,6-Diaminoheptanedioate (R02735, EC 5.1.1.7). Catalysed by diaminopimelate epimerase: C3E77_05015.
7) meso-2,6-Diaminoheptanedioate <=> L-Lysine. meso-2,6-Diaminoheptanedioate <=> L-Lysine + CO2 (R00451, EC 4.1.1.20). Catalysed by diaminopimelate decarboxylase: lysA (C3E77_04200).

Menaquinone biosynthesis, chorismate (+ polyprenyl-PP) => menaquinol (module M00116, partly present)
1) Chorismate <=> Isochorismate (R01717, EC 5.4.4.2). Catalysed by menaquinone-specific isochorismate synthase: C3E77_01750.
2) Isochorismate <=> 2-Succinyl-5-enolpyruvyl-6-hydroxy-3-cyclohexene-1-carboxylate. Isochorismate + 2-Oxoglutarate <=> 2-Succinyl-5-enolpyruvyl-6-hydroxy-3-cyclohexene-1-carboxylate + CO2 (R08165, EC 2.2.1.9). Catalysed by 2-succinyl-5-enolpyruvyl-6-hydroxy-3-cyclohexene-1-carboxylate synthase: menD (C3E77_01740).
3) 2-Succinyl-5-enolpyruvyl-6-hydroxy-3-cyclohexene-1-carboxylate <=> (1R,6R)-6-Hydroxy-2-succinylcyclohexa-2,4-diene-1-carboxylate. Reaction R08166. No gene is listed for this step.
4) (1R,6R)-6-Hydroxy-2-succinylcyclohexa-2,4-diene-1-carboxylate <=> 2-Succinylbenzoate. 2-Succinylbenzoate + H2O <=> (1R,6R)-6-Hydroxy-2-succinylcyclohexa-2,4-diene-1-carboxylate (R04031, EC 4.2.1.113). Catalysed by o-succinylbenzoate synthase: C3E77_01685, menC (C3E77_02500).
5) 2-Succinylbenzoate <=> 2-Succinylbenzoyl-CoA. ATP + 2-Succinylbenzoate + CoA <=> AMP + Diphosphate + 2-Succinylbenzoyl-CoA (R04030, EC 6.2.1.26). Catalysed by o-succinylbenzoate---CoA ligase: C3E77_01720.
6) 2-Succinylbenzoyl-CoA <=> 1,4-Dihydroxy-2-naphthoyl-CoA. 2-Succinylbenzoyl-CoA <=> 1,4-Dihydroxy-2-naphthoyl-CoA + H2O (R07263, EC 4.1.3.36). Catalysed by naphthoate synthase: C3E77_01690.
7) 1,4-Dihydroxy-2-naphthoyl-CoA <=> 1,4-Dihydroxy-2-naphthoate. Reaction R07262. No gene is listed for this step.
8) 1,4-Dihydroxy-2-naphthoate + all-trans-Polyprenyl diphosphate <=> Demethylmenaquinol. all-trans-Polyprenyl diphosphate + 1,4-Dihydroxy-2-naphthoate <=> Demethylmenaquinol + Diphosphate + CO2 (R10757, EC 2.5.1.74). Catalysed by 1,4-dihydroxy-2-naphthoate polyprenyltransferase: C3E77_01725.
9) Demethylmenaquinol <=> Menaquinol. Demethylmenaquinol + S-Adenosyl-L-methionine <=> Menaquinol + S-Adenosyl-L-homocysteine (R09736, EC 2.1.1.163). Catalysed by demethylmenaquinone methyltransferase / 2-methoxy-6-polyprenyl-1,4-benzoquinol methylase: C3E77_01755.

Shikimate pathway, phosphoenolpyruvate + erythrose-4P => chorismate (module M00022, partly present)
1) Phosphoenolpyruvate + D-Erythrose 4-phosphate <=> 2-Dehydro-3-deoxy-D-arabino-heptonate 7-phosphate. Phosphoenolpyruvate + D-Erythrose 4-phosphate + H2O <=> 2-Dehydro-3-deoxy-D-arabino-heptonate 7-phosphate + Orthophosphate (R01826, EC 2.5.1.54). Catalysed by 3-deoxy-7-phosphoheptulonate synthase: C3E77_06400.
2) 2-Dehydro-3-deoxy-D-arabino-heptonate 7-phosphate <=> 3-Dehydroquinate. 2-Dehydro-3-deoxy-D-arabino-heptonate 7-phosphate <=> 3-Dehydroquinate + Orthophosphate (R03083, EC 4.2.3.4). Catalysed by 3-dehydroquinate synthase: C3E77_07390.
3) 3-Dehydroquinate <=> 3-Dehydroshikimate. 3-Dehydroquinate <=> 3-Dehydroshikimate + H2O (R03084, EC 4.2.1.10). Catalysed by 3-dehydroquinate dehydratase II: C3E77_01185, C3E77_07385.
4) 3-Dehydroshikimate <=> Shikimate. Reaction R02413. No gene is listed for this step.
5) Shikimate <=> Shikimate 3-phosphate. ATP + Shikimate <=> ADP + Shikimate 3-phosphate (R02412, EC 2.7.1.71). Catalysed by shikimate kinase: C3E77_07395.
6) Shikimate 3-phosphate <=> 5-O-(1-Carboxyvinyl)-3-phosphoshikimate. Phosphoenolpyruvate + Shikimate 3-phosphate <=> Orthophosphate + 5-O-(1-Carboxyvinyl)-3-phosphoshikimate (R03460, EC 2.5.1.19). Catalysed by 3-phosphoshikimate 1-carboxyvinyltransferase: aroA (C3E77_03870).
7) 5-O-(1-Carboxyvinyl)-3-phosphoshikimate <=> Chorismate. 5-O-(1-Carboxyvinyl)-3-phosphoshikimate <=> Chorismate + Orthophosphate (R01714, EC 4.2.3.5). Catalysed by chorismate synthase: C3E77_07400.

Tryptophan biosynthesis, chorismate => tryptophan (module M00023, partly present)
1) Chorismate <=> Anthranilate. Chorismate + Ammonia <=> Anthranilate + Pyruvate + H2O (R00985, EC 4.1.3.27). Catalysed by anthranilate synthase component I: C3E77_07270. Alternatively: Chorismate + L-Glutamine <=> Anthranilate + Pyruvate + L-Glutamate (R00986, EC 4.1.3.27). Catalysed by anthranilate synthase component I: C3E77_07270.
2) Anthranilate <=> N-(5-Phospho-D-ribosyl)anthranilate. N-(5-Phospho-D-ribosyl)anthranilate + Diphosphate <=> Anthranilate + 5-Phospho-alpha-D-ribose 1-diphosphate (R01073, EC 2.4.2.18). Catalysed by anthranilate phosphoribosyltransferase: trpD (C3E77_06605).
3) N-(5-Phospho-D-ribosyl)anthranilate <=> 1-(2-Carboxyphenylamino)-1-deoxy-D-ribulose 5-phosphate (R03509, EC 5.3.1.24). Catalysed by phosphoribosyl isomerase A: C3E77_05055.
4) 1-(2-Carboxyphenylamino)-1-deoxy-D-ribulose 5-phosphate <=> Indoleglycerol phosphate. 1-(2-Carboxyphenylamino)-1-deoxy-D-ribulose 5-phosphate <=> Indoleglycerol phosphate + CO2 + H2O (R03508, EC 4.1.1.48). Catalysed by indole-3-glycerol phosphate synthase: C3E77_07255.
5) Indoleglycerol phosphate <=> L-Tryptophan. L-Serine + Indoleglycerol phosphate <=> L-Tryptophan + D-Glyceraldehyde 3-phosphate + H2O (R02722, EC 4.2.1.20). Catalysed by tryptophan synthase alpha chain: C3E77_07245; tryptophan synthase beta chain: trpB (C3E77_07250).

Glyoxylate cycle (module M00012, partly present)
1) Acetyl-CoA + Oxaloacetate <=> Citrate. Citrate + CoA <=> Acetyl-CoA + H2O + Oxaloacetate (R00351, EC 2.3.3.1, 2.3.3.5). Catalysed by citrate synthase: C3E77_09805; 2-methylcitrate synthase: C3E77_00660.
2) Citrate <=> cis-Aconitate. Citrate <=> cis-Aconitate + H2O (R01325, EC 4.2.1.3). Catalysed by aconitate hydratase A / 2-methylisocitrate dehydratase: acnA (C3E77_07630).
3) cis-Aconitate <=> Isocitrate. Isocitrate <=> cis-Aconitate + H2O (R01900, EC 4.2.1.3). Catalysed by aconitate hydratase A / 2-methylisocitrate dehydratase: acnA.
4) Isocitrate <=> Glyoxylate. Isocitrate <=> Succinate + Glyoxylate (R00479, EC 4.1.3.1). Catalysed by isocitrate/methylisocitrate lyase: C3E77_02105.
5) Acetyl-CoA + Glyoxylate <=> (S)-Malate. (S)-Malate + CoA <=> Acetyl-CoA + H2O + Glyoxylate (R00472, EC 2.3.3.9). Catalysed by malate synthase: C3E77_02100.
6) (S)-Malate <=> Oxaloacetate. Reaction R00342. No gene is listed for this step.

Trehalose biosynthesis, D-glucose-1P => trehalose (module M00565, partly present)
1) D-Glucose 1-phosphate <=> ADP-glucose. ATP + D-Glucose 1-phosphate <=> Diphosphate + ADP-glucose (R00948, EC 2.7.7.27). Catalysed by glucose-1-phosphate adenylyltransferase: C3E77_06915.
2) ADP-glucose <=> Amylose. Reaction R02421. No gene is listed for this step.
3) Amylose <=> Starch (R02110, EC 2.4.1.18). Catalysed by 1,4-alpha-glucan branching enzyme: C3E77_08840.
4) Starch <=> Maltodextrin. Starch + n H2O <=> (n+1) Maltodextrin (R11261, EC 3.2.1.68). Catalysed by isoamylase: glgX (C3E77_06260).
5) Maltodextrin <=> 1-alpha-D-[(1->4)-alpha-D-Glucosyl](n-1)-alpha-D-glucopyranoside (R01824, EC 5.4.99.15). Catalysed by (1->4)-alpha-D-glucan 1-alpha-D-glucosylmutase: treY (C3E77_06265).
6) 1-alpha-D-[(1->4)-alpha-D-Glucosyl](n-1)-alpha-D-glucopyranoside <=> alpha,alpha-Trehalose. 1-alpha-D-[(1->4)-alpha-D-Glucosyl](n-1)-alpha-D-glucopyranoside + H2O <=> alpha,alpha-Trehalose + Maltodextrin (R11256, EC 3.2.1.141). Catalysed by maltooligosyltrehalose trehalohydrolase: treZ (C3E77_06270).

Phenylalanine biosynthesis, chorismate => phenylpyruvate => phenylalanine (module M00024, partly present)
1) Chorismate <=> Prephenate (R01715, EC 5.4.99.5). Catalysed by chorismate mutase: C3E77_12595.
2) Prephenate <=> Phenylpyruvate. Prephenate <=> Phenylpyruvate + H2O + CO2 (R01373, EC 4.2.1.51). Catalysed by prephenate dehydratase: C3E77_00985.
3) Phenylpyruvate <=> L-Phenylalanine. L-Phenylalanine + 2-Oxoglutarate <=> Phenylpyruvate + L-Glutamate (R00694, EC 2.6.1.1, 2.6.1.9). Catalysed by aspartate aminotransferase: C3E77_02075; histidinol-phosphate aminotransferase: C3E77_05040, C3E77_13580.

Further reactions
OPC8-CoA <=> trans-2-Enoyl-OPC8-CoA. OPC8-CoA + FAD <=> trans-2-Enoyl-OPC8-CoA + FADH2 (R07888, EC 1.3.3.6). Catalysed by acyl-CoA oxidase: C3E77_12315.
3-Oxo-OPC8-CoA <=> OPC6-CoA. OPC6-CoA + Acetyl-CoA <=> CoA + 3-Oxo-OPC8-CoA (R07891, EC 2.3.1.16). Catalysed by acetyl-CoA acyltransferase: C3E77_00620, C3E77_07615.
OPC6-CoA <=> trans-2-Enoyl-OPC6-CoA. OPC6-CoA + FAD <=> trans-2-Enoyl-OPC6-CoA + FADH2 (R07892, EC 1.3.3.6). Catalysed by acyl-CoA oxidase: C3E77_12315.
3-Oxo-OPC6-CoA <=> OPC4-CoA. OPC4-CoA + Acetyl-CoA <=> CoA + 3-Oxo-OPC6-CoA (R07895, EC 2.3.1.16). Catalysed by acetyl-CoA acyltransferase: C3E77_00620, C3E77_07615.
OPC4-CoA <=> trans-2-Enoyl-OPC4-CoA. OPC4-CoA + FAD <=> trans-2-Enoyl-OPC4-CoA + FADH2 (R07896, EC 1.3.3.6). Catalysed by acyl-CoA oxidase: C3E77_12315.
3-Oxo-OPC4-CoA <=> (+)-7-Isojasmonic acid CoA. (+)-7-Isojasmonic acid CoA + Acetyl-CoA <=> CoA + 3-Oxo-OPC4-CoA (R07899, EC 2.3.1.16). Catalysed by acetyl-CoA acyltransferase: C3E77_00620, C3E77_07615.
Geranylgeranyl diphosphate <=> Prephytoene diphosphate. 2 Geranylgeranyl diphosphate <=> Diphosphate + Prephytoene diphosphate (R02065, EC 2.5.1.32). Catalysed by 15-cis-phytoene synthase: C3E77_07185.
Prephytoene diphosphate <=> 15-cis-Phytoene. Prephytoene diphosphate <=> Diphosphate + 15-cis-Phytoene (R04218, EC 2.5.1.32). Catalysed by 15-cis-phytoene synthase: C3E77_07185.
Acetyl-CoA <=> Acetoacetyl-CoA. 2 Acetyl-CoA <=> CoA + Acetoacetyl-CoA (R00238, EC 2.3.1.16, 2.3.1.9). Catalysed by acetyl-CoA C-acetyltransferase: C3E77_01240, C3E77_04445, C3E77_05990, C3E77_12090; acetyl-CoA acyltransferase: C3E77_00620, C3E77_07615.
2-Phosphoglycolate <=> Glycolate. 2-Phosphoglycolate + H2O <=> Glycolate + Orthophosphate (R01334, EC 3.1.3.18). Catalysed by phosphoglycolate phosphatase: C3E77_00355.
Glycolate + Oxygen <=> Glyoxylate + Hydrogen peroxide (R00475, EC 1.1.3.15). Catalysed by glycolate dehydrogenase FAD-linked subunit: C3E77_11125.
Hydrogen peroxide <=> Oxygen. 2 Hydrogen peroxide <=> Oxygen + 2 H2O (R00009, EC 1.11.1.6). Catalysed by catalase: C3E77_13985.
Glyoxylate + L-Glutamate <=> 2-Oxoglutarate + Glycine. Glycine + 2-Oxoglutarate <=> Glyoxylate + L-Glutamate (R00372, EC 2.6.1.-). Catalysed by 2-aminoadipate transaminase: C3E77_15085.
Glycine <=> L-Serine. 5,10-Methylenetetrahydrofolate + Glycine + H2O <=> Tetrahydrofolate + L-Serine (R00945, EC 2.1.2.1). Catalysed by glycine hydroxymethyltransferase: C3E77_11025.
Glycine <=> Ammonia. Glycine + Tetrahydrofolate + NAD+ <=> 5,10-Methylenetetrahydrofolate + Ammonia + CO2 + NADH + H+ (R01221, EC 1.4.1.27). Catalysed by glycine cleavage system P protein (glycine dehydrogenase): gcvP (C3E77_09875); dihydrolipoyl dehydrogenase: lpdA (C3E77_07715); glycine cleavage system T protein (aminomethyltransferase): gcvT (C3E77_09885); glycine cleavage system H protein: gcvH (C3E77_09880).
2-Methoxy-6-all-trans-polyprenyl-1,4-benzoquinol <=> 5-Methoxy-2-methyl-3-(all-trans-polyprenyl)benzene-1,4-diol. S-Adenosyl-L-methionine + 2-Methoxy-6-all-trans-polyprenyl-1,4-benzoquinol <=> S-Adenosyl-L-homocysteine + 5-Methoxy-2-methyl-3-(all-trans-polyprenyl)benzene-1,4-diol (R09737, EC 2.1.1.201). Catalysed by demethylmenaquinone methyltransferase / 2-methoxy-6-polyprenyl-1,4-benzoquinol methylase: C3E77_01755.
D-Fructose 6-phosphate <=> D-Mannose 6-phosphate. D-Mannose 6-phosphate <=> D-Fructose 6-phosphate (R00772, EC 5.3.1.8). Catalysed by mannose-6-phosphate isomerase: manA (C3E77_03700).
D-Mannose 6-phosphate <=> D-Mannose 1-phosphate (R01818, EC 5.4.2.8). Catalysed by phosphomannomutase: C3E77_03475.
D-Mannose 1-phosphate <=> GDP-mannose. GTP + D-Mannose 1-phosphate <=> Diphosphate + GDP-mannose (R00885, EC 2.7.7.13). Catalysed by mannose-1-phosphate guanylyltransferase: C3E77_03410.
Uroporphyrinogen III <=> Precorrin 2. 2 S-Adenosyl-L-methionine + Uroporphyrinogen III <=> 2 S-Adenosyl-L-homocysteine + Precorrin 2 (R03194, EC 2.1.1.107). Catalysed by uroporphyrin-III C-methyltransferase: cobA (C3E77_08995).
Anthraniloyl-CoA <=> 2-Methylquinolin-4-ol. Anthraniloyl-CoA + 2 Malonyl-CoA <=> 2-Methylquinolin-4-ol + 3 CO2 + 3 CoA (R12049, EC 2.3.1.-). Catalysed by acyl carrier protein: C3E77_07870.
Indoleglycerol phosphate <=> Indole. Indoleglycerol phosphate <=> Indole + D-Glyceraldehyde 3-phosphate (R02340, EC 4.2.1.20). Catalysed by tryptophan synthase alpha chain: C3E77_07245; tryptophan synthase beta chain: trpB.
L-Methionine <=> S-Adenosyl-L-methionine. Orthophosphate + Diphosphate + S-Adenosyl-L-methionine <=> ATP + L-Methionine + H2O (R00177, EC 2.5.1.6). Catalysed by S-adenosylmethionine synthetase: C3E77_07315.
L-Arogenate <=> L-Phenylalanine. L-Arogenate <=> L-Phenylalanine + H2O + CO2 (R00691, EC 4.2.1.51). Catalysed by prephenate dehydratase: C3E77_00985.
3-Dehydroshikimate <=> 3,4-Dihydroxybenzoate. 3-Dehydroshikimate <=> 3,4-Dihydroxybenzoate + H2O (R01627, EC 4.2.1.118). Catalysed by 3-dehydroshikimate dehydratase: C3E77_01210.
trans,trans-Farnesyl diphosphate <=> di-trans,poly-cis-Undecaprenyl diphosphate. trans,trans-Farnesyl diphosphate + 8 Isopentenyl diphosphate <=> di-trans,poly-cis-Undecaprenyl diphosphate + 8 Diphosphate (R06447, EC 2.5.1.31). Catalysed by undecaprenyl diphosphate synthase: C3E77_08165.
Acyl-carrier protein + Malonyl-CoA <=> Malonyl-[acyl-carrier protein]. Malonyl-CoA + Acyl-carrier protein <=> CoA + Malonyl-[acyl-carrier protein] (R01626, EC 2.3.1.39). Catalysed by [acyl-carrier-protein] S-malonyltransferase: C3E77_07860.
Acetyl-CoA <=> Malonyl-CoA. ATP + Acetyl-CoA + HCO3- <=> ADP + Orthophosphate + Malonyl-CoA (R00742, EC 6.4.1.2). Catalysed by acetyl-CoA/propionyl-CoA/long-chain acyl-CoA carboxylase, biotin carboxylase, biotin carboxyl carrier protein: C3E77_03490.
Acetaldehyde <=> Acetate. Acetaldehyde + NAD+ + H2O <=> Acetate + NADH + H+ (R00710, EC 1.2.1.3). Catalysed by aldehyde dehydrogenase (NAD+): C3E77_04550, C3E77_10335.
Acetate <=> Acetyl-CoA. ATP + Acetate + CoA <=> AMP + Diphosphate + Acetyl-CoA (R00235, EC 6.2.1.1). Catalysed by acetyl-CoA synthetase: acs (C3E77_03135), acs (C3E77_13070).
Propanoyl-CoA + Acetyl-CoA <=> 2-Methylacetoacetyl-CoA. Propanoyl-CoA + Acetyl-CoA <=> CoA + 2-Methylacetoacetyl-CoA (R00927, EC 2.3.1.16). Catalysed by acetyl-CoA acyltransferase: C3E77_00620, C3E77_07615.
